1507806.50 (emmamglass/PATHGENN): Fructose and mannose metabolism
Organism: Campylobacter fetus subsp. testudinum
7 reactions and 9 genes.
The model file names no subsystems; reactions are grouped by the subsystem or pathway that their identifiers have in BiGG, VMH, KEGG or MetaCyc, so a group may be only a fragment of its pathway.
The model names genes by KEGG entries, such as camp:CFT03427_0109. These are probably homologs, not this organism's own genes.

- D-Mannose1-phosphate + GTP -> GDP-mannose + PPi in the cytosol. Mannose-1-Phosphate Guanylyltransferase (EC 2.7.7.13), encoded by camp:CFT03427_0109 or ful:C4N20_04100.
- D-Allose 6-phosphate <-> Allulose 6-phosphate in the cytosol. D-Allose-6-Phosphate Aldose-Ketose-Isomerase (EC 5.3.1.-), encoded by pcay:FRD00_24375 or camp:CFT03427_1149.
- L-Fuculose1-phosphate <-> Glycerone-phosphate + L-Lactaldehyde in the cytosol. L-Fuculose-1-Phosphate Lactaldehyde-Lyase (EC 4.1.2.17), encoded by camp:CFT03427_0573.
- D-fructose-1-phosphate <-> D-Glyceraldehyde + Glycerone-phosphate in the cytosol. D-Fructose 1-phosphate D-glyceraldehyde-3-phosphate-lyase (EC 4.1.2.13), encoded by camp:CFT03427_0519.
- D-Fructose + Protein N-pros-phosphohistidine <-> D-fructose-1-phosphate + Protein histidine in the cytosol. Protein-N(pai)-phosphohistidine:sugar N(pai)-phosphotransferase (EC 2.7.1.69), encoded by crx:CRECT_1700.
- D-Mannose1-phosphate <-> D-mannose-6-phosphate in the cytosol. D-Mannose 6-phosphate 1,6-phosphomutase (EC 5.4.2.8), encoded by camp:CFT03427_0108.
- L-Fucose + NAD <-> L-Fucono-1,5-lactone + NADH + H+ in the cytosol. L-fucose:NAD+ 1-oxidoreductase (EC 1.1.1.122), encoded by cfp:CR44_05315.

Genes: camp:CFT03427_0109, ful:C4N20_04100, pcay:FRD00_24375, camp:CFT03427_1149, camp:CFT03427_0573, crx:CRECT_1700, camp:CFT03427_0108, camp:CFT03427_0519, cfp:CR44_05315